180_genome (pavan-kumar-s/community_modelling), a genome-scale metabolic model of an organism or community that the file does not name: subsystems with one or two reactions (part 1 of 4)

glycolate and glyoxylate degradation I
1. glyoxylate carboxy-lyase (dimerizing; tartronate-semialdehyde-forming) (rxn00010_c0), EC 4.1.1.47
   H+ + 2 Glyoxalate -> CO2 + Tartronate semialdehyde  (cytosol)
   Genes: NODE_1_549108_547549 or NODE_1_1509620_1507896
2. ATP:(R)-glycerate 2-phosphotransferase (rxn08647_c0), EC 2.7.1.31
   ATP + Glycerate -> H+ + ADP + 2-Phospho-D-glycerate  (cytosol)
   Genes: NODE_2_270481_269369

pyruvate fermentation to acetoin III
1. pyruvate:thiamin diphosphate acetaldehydetransferase (decarboxylating) (rxn00011_c0), EC 2.2.1.6, 4.1.3.18
   H+ + Pyruvate + TPP -> CO2 + 2-Hydroxyethyl-ThPP  (cytosol)
   Genes: (NODE_1_1509617_1507902 or NODE_1_549108_547549 or NODE_2_61797_60853) and NODE_2_60617_59652

pyruvate fermentation to acetate VIII
1. pyruvate:thiamin diphosphate acetaldehydetransferase (decarboxylating) (rxn00011_c0), EC 2.2.1.6, 4.1.3.18
   H+ + Pyruvate + TPP -> CO2 + 2-Hydroxyethyl-ThPP  (cytosol)
   Genes: (NODE_1_1509617_1507902 or NODE_1_549108_547549 or NODE_2_61797_60853) and NODE_2_60617_59652

acetaldehyde biosynthesis II
1. pyruvate:thiamin diphosphate acetaldehydetransferase (decarboxylating) (rxn00011_c0), EC 2.2.1.6, 4.1.3.18
   H+ + Pyruvate + TPP -> CO2 + 2-Hydroxyethyl-ThPP  (cytosol)
   Genes: (NODE_1_1509617_1507902 or NODE_1_549108_547549 or NODE_2_61797_60853) and NODE_2_60617_59652

long chain fatty acid ester synthesis (engineered)
1. pyruvate:thiamin diphosphate acetaldehydetransferase (decarboxylating) (rxn00011_c0), EC 2.2.1.6, 4.1.3.18
   H+ + Pyruvate + TPP -> CO2 + 2-Hydroxyethyl-ThPP  (cytosol)
   Genes: (NODE_1_1509617_1507902 or NODE_1_549108_547549 or NODE_2_61797_60853) and NODE_2_60617_59652

alkylnitronates degradation
1. 2-Nitropropane:oxygen 2-oxidoreductase (rxn00019_c0), EC 1.13.12.16, 1.13.11.32
   O2 + 2 2-Nitropropane -> 2 H+ + 2 Nitrite + 2 Acetone  (cytosol)
   Genes: NODE_1_787813_786908 or NODE_1_789821_790804

dipyrromethane cofactor biosynthesis
1. porphobilinogen:(4-[2-carboxyethyl]-3-[carboxymethyl]pyrrol-2-yl)methyltransferase (hydrolysing) (rxn00060_c0), EC 2.5.1.61, 4.3.1.8
   H2O + 4 Porphobilinogen -> 4 NH3 + Hydroxymethylbilane  (cytosol)
   Genes: NODE_1_595520_594657

arsenic detoxification (yeast)
1. ATP phosphohydrolase (protein-secreting) (rxn00062_c0), EC 7.6.2.2, 3.6.3.44
   H2O + ATP -> Phosphate + H+ + ADP  (cytosol)
   Genes: (NODE_1_1327498_1325747 or NODE_1_745856_744357 or NODE_1_451783_453153) and (NODE_1_10674_11825 or NODE_2_262923_264104 or NODE_2_126254_125052) and (NODE_1_743397_742081 or NODE_1_1325725_1324358) and (NODE_1_364436_365503 or NODE_1_1328854_1327883) and NODE_1_1736801_1734003 and NODE_1_924128_923385 and (NODE_1_1863221_1861503 or NODE_1_1095585_1094323 or NODE_1_88835_87102 or NODE_1_297703_299259 or NODE_1_90541_88868 or NODE_1_1873998_1872481 or NODE_1_2215709_2214972 or NODE_1_1960437_1961957 or NODE_1_2131118_2129484 or NODE_1_965521_964772 or NODE_1_530328_528874 or NODE_1_214729_213980 or NODE_1_1246678_1245920 or NODE_1_37082_38242 or NODE_1_2230661_2231422 or NODE_1_1790380_1789460 or NODE_1_182665_183411 or NODE_1_1789481_1788564 or NODE_1_1250240_1249491 or NODE_1_2266413_2267960 or NODE_1_1251214_1250279 or NODE_1_2127306_2128007)
2. ATP phosphohydrolase (ferric-ion-transporting) (rxn05195_c0), EC 3.6.3.30, 7.2.2.e
   H2O [cytosol] + ATP [cytosol] + fe3 [extracellular space] -> Phosphate [cytosol] + H+ [cytosol] + ADP [cytosol] + fe3 [cytosol]
   Genes: (NODE_1_364436_365503 and (NODE_1_297703_299259 or NODE_1_1873998_1872481 or NODE_1_965521_964772 or NODE_1_37082_38242 or NODE_1_530325_528856 or NODE_1_1960452_1961936 or NODE_1_1741166_1740093 or NODE_1_2127306_2128007)) or NODE_1_920078_917832 or NODE_1_88844_87150 or NODE_2_233036_231738

arsenate detoxification III (mycothiol)
1. ATP phosphohydrolase (protein-secreting) (rxn00062_c0), EC 7.6.2.2, 3.6.3.44
   H2O + ATP -> Phosphate + H+ + ADP  (cytosol)
   Genes: (NODE_1_1327498_1325747 or NODE_1_745856_744357 or NODE_1_451783_453153) and (NODE_1_10674_11825 or NODE_2_262923_264104 or NODE_2_126254_125052) and (NODE_1_743397_742081 or NODE_1_1325725_1324358) and (NODE_1_364436_365503 or NODE_1_1328854_1327883) and NODE_1_1736801_1734003 and NODE_1_924128_923385 and (NODE_1_1863221_1861503 or NODE_1_1095585_1094323 or NODE_1_88835_87102 or NODE_1_297703_299259 or NODE_1_90541_88868 or NODE_1_1873998_1872481 or NODE_1_2215709_2214972 or NODE_1_1960437_1961957 or NODE_1_2131118_2129484 or NODE_1_965521_964772 or NODE_1_530328_528874 or NODE_1_214729_213980 or NODE_1_1246678_1245920 or NODE_1_37082_38242 or NODE_1_2230661_2231422 or NODE_1_1790380_1789460 or NODE_1_182665_183411 or NODE_1_1789481_1788564 or NODE_1_1250240_1249491 or NODE_1_2266413_2267960 or NODE_1_1251214_1250279 or NODE_1_2127306_2128007)
2. ATP phosphohydrolase (ferric-ion-transporting) (rxn05195_c0), EC 3.6.3.30, 7.2.2.e
   H2O [cytosol] + ATP [cytosol] + fe3 [extracellular space] -> Phosphate [cytosol] + H+ [cytosol] + ADP [cytosol] + fe3 [cytosol]
   Genes: (NODE_1_364436_365503 and (NODE_1_297703_299259 or NODE_1_1873998_1872481 or NODE_1_965521_964772 or NODE_1_37082_38242 or NODE_1_530325_528856 or NODE_1_1960452_1961936 or NODE_1_1741166_1740093 or NODE_1_2127306_2128007)) or NODE_1_920078_917832 or NODE_1_88844_87150 or NODE_2_233036_231738

oleandomycin activation/inactivation
1. ATP phosphohydrolase (protein-secreting) (rxn00062_c0), EC 7.6.2.2, 3.6.3.44
   H2O + ATP -> Phosphate + H+ + ADP  (cytosol)
   Genes: (NODE_1_1327498_1325747 or NODE_1_745856_744357 or NODE_1_451783_453153) and (NODE_1_10674_11825 or NODE_2_262923_264104 or NODE_2_126254_125052) and (NODE_1_743397_742081 or NODE_1_1325725_1324358) and (NODE_1_364436_365503 or NODE_1_1328854_1327883) and NODE_1_1736801_1734003 and NODE_1_924128_923385 and (NODE_1_1863221_1861503 or NODE_1_1095585_1094323 or NODE_1_88835_87102 or NODE_1_297703_299259 or NODE_1_90541_88868 or NODE_1_1873998_1872481 or NODE_1_2215709_2214972 or NODE_1_1960437_1961957 or NODE_1_2131118_2129484 or NODE_1_965521_964772 or NODE_1_530328_528874 or NODE_1_214729_213980 or NODE_1_1246678_1245920 or NODE_1_37082_38242 or NODE_1_2230661_2231422 or NODE_1_1790380_1789460 or NODE_1_182665_183411 or NODE_1_1789481_1788564 or NODE_1_1250240_1249491 or NODE_1_2266413_2267960 or NODE_1_1251214_1250279 or NODE_1_2127306_2128007)
2. xenobiotic-transporting ATPase (rxn05641_c0), EC 7.6.2.2, 3.6.3.44
   H2O [cytosol] + ATP [cytosol] + Puromycin [cytosol] -> Phosphate [cytosol] + H+ [cytosol] + ADP [cytosol] + Puromycin [extracellular space]
   Genes: NODE_1_1736801_1734003 and (NODE_1_1863221_1861503 or NODE_1_88835_87102 or NODE_1_90541_88868)

arsenate detoxification II
1. ATP phosphohydrolase (protein-secreting) (rxn00062_c0), EC 7.6.2.2, 3.6.3.44
   H2O + ATP -> Phosphate + H+ + ADP  (cytosol)
   Genes: (NODE_1_1327498_1325747 or NODE_1_745856_744357 or NODE_1_451783_453153) and (NODE_1_10674_11825 or NODE_2_262923_264104 or NODE_2_126254_125052) and (NODE_1_743397_742081 or NODE_1_1325725_1324358) and (NODE_1_364436_365503 or NODE_1_1328854_1327883) and NODE_1_1736801_1734003 and NODE_1_924128_923385 and (NODE_1_1863221_1861503 or NODE_1_1095585_1094323 or NODE_1_88835_87102 or NODE_1_297703_299259 or NODE_1_90541_88868 or NODE_1_1873998_1872481 or NODE_1_2215709_2214972 or NODE_1_1960437_1961957 or NODE_1_2131118_2129484 or NODE_1_965521_964772 or NODE_1_530328_528874 or NODE_1_214729_213980 or NODE_1_1246678_1245920 or NODE_1_37082_38242 or NODE_1_2230661_2231422 or NODE_1_1790380_1789460 or NODE_1_182665_183411 or NODE_1_1789481_1788564 or NODE_1_1250240_1249491 or NODE_1_2266413_2267960 or NODE_1_1251214_1250279 or NODE_1_2127306_2128007)
2. ATP phosphohydrolase (ferric-ion-transporting) (rxn05195_c0), EC 3.6.3.30, 7.2.2.e
   H2O [cytosol] + ATP [cytosol] + fe3 [extracellular space] -> Phosphate [cytosol] + H+ [cytosol] + ADP [cytosol] + fe3 [cytosol]
   Genes: (NODE_1_364436_365503 and (NODE_1_297703_299259 or NODE_1_1873998_1872481 or NODE_1_965521_964772 or NODE_1_37082_38242 or NODE_1_530325_528856 or NODE_1_1960452_1961936 or NODE_1_1741166_1740093 or NODE_1_2127306_2128007)) or NODE_1_920078_917832 or NODE_1_88844_87150 or NODE_2_233036_231738

PI-ABC-TRANS
1. ATP phosphohydrolase (protein-secreting) (rxn00062_c0), EC 7.6.2.2, 3.6.3.44
   H2O + ATP -> Phosphate + H+ + ADP  (cytosol)
   Genes: (NODE_1_1327498_1325747 or NODE_1_745856_744357 or NODE_1_451783_453153) and (NODE_1_10674_11825 or NODE_2_262923_264104 or NODE_2_126254_125052) and (NODE_1_743397_742081 or NODE_1_1325725_1324358) and (NODE_1_364436_365503 or NODE_1_1328854_1327883) and NODE_1_1736801_1734003 and NODE_1_924128_923385 and (NODE_1_1863221_1861503 or NODE_1_1095585_1094323 or NODE_1_88835_87102 or NODE_1_297703_299259 or NODE_1_90541_88868 or NODE_1_1873998_1872481 or NODE_1_2215709_2214972 or NODE_1_1960437_1961957 or NODE_1_2131118_2129484 or NODE_1_965521_964772 or NODE_1_530328_528874 or NODE_1_214729_213980 or NODE_1_1246678_1245920 or NODE_1_37082_38242 or NODE_1_2230661_2231422 or NODE_1_1790380_1789460 or NODE_1_182665_183411 or NODE_1_1789481_1788564 or NODE_1_1250240_1249491 or NODE_1_2266413_2267960 or NODE_1_1251214_1250279 or NODE_1_2127306_2128007)
2. phosphate-transporting ATPase (rxn05145_c0), EC 7.3.2.1, 3.6.3.27
   H2O [cytosol] + ATP [cytosol] + Phosphate [extracellular space] -> 2 Phosphate [cytosol] + H+ [cytosol] + ADP [cytosol]
   Genes: (NODE_1_924128_923385 and (NODE_1_1863221_1861503 or NODE_1_88835_87108 or NODE_1_90541_88868 or NODE_1_297736_299262 or NODE_1_818269_818988 or NODE_1_1861150_1859612 or NODE_1_1790380_1789460 or NODE_1_1246678_1245920 or NODE_1_214726_213977 or NODE_1_1789481_1788564 or NODE_1_182665_183411 or NODE_1_1250240_1249491 or NODE_1_2230661_2231422 or NODE_1_1251214_1250279 or NODE_1_2127306_2128007)) or NODE_1_1741166_1740093 or NODE_1_203358_204347

NA-F0F1ATPSYN
1. ATP phosphohydrolase (protein-secreting) (rxn00062_c0), EC 7.6.2.2, 3.6.3.44
   H2O + ATP -> Phosphate + H+ + ADP  (cytosol)
   Genes: (NODE_1_1327498_1325747 or NODE_1_745856_744357 or NODE_1_451783_453153) and (NODE_1_10674_11825 or NODE_2_262923_264104 or NODE_2_126254_125052) and (NODE_1_743397_742081 or NODE_1_1325725_1324358) and (NODE_1_364436_365503 or NODE_1_1328854_1327883) and NODE_1_1736801_1734003 and NODE_1_924128_923385 and (NODE_1_1863221_1861503 or NODE_1_1095585_1094323 or NODE_1_88835_87102 or NODE_1_297703_299259 or NODE_1_90541_88868 or NODE_1_1873998_1872481 or NODE_1_2215709_2214972 or NODE_1_1960437_1961957 or NODE_1_2131118_2129484 or NODE_1_965521_964772 or NODE_1_530328_528874 or NODE_1_214729_213980 or NODE_1_1246678_1245920 or NODE_1_37082_38242 or NODE_1_2230661_2231422 or NODE_1_1790380_1789460 or NODE_1_182665_183411 or NODE_1_1789481_1788564 or NODE_1_1250240_1249491 or NODE_1_2266413_2267960 or NODE_1_1251214_1250279 or NODE_1_2127306_2128007)
2. Na+ F1FO ATP synthase (rxn90055_c0), EC 7.2.2.1, 3.6.3.15
   Phosphate [cytosol] + H+ [cytosol] + ADP [cytosol] + 4 Na+ [extracellular space] -> H2O [cytosol] + ATP [cytosol] + 4 Na+ [cytosol]
   Genes: NODE_1_1327498_1325747 and NODE_1_1325725_1324358 and NODE_1_1095585_1094323

L-glutamate biosynthesis IV
1. L-glutamate:NAD+ oxidoreductase (transaminating) (rxn00069_c0), EC 1.4.1.14
   NAD + 2 L-Glutamate <-> H+ + NADH + 2-Oxoglutarate + L-Glutamine  (cytosol)
   Genes: NODE_1_97380_98741 or NODE_1_611161_609512

glutathione-peroxide redox reactions
1. glutathione:NAD+ oxidoreductase (rxn00070_c0), EC 1.8.1.7, 1.6.4.2
   NAD + 2 GSH <-> H+ + NADH + Oxidized glutathione  (cytosol)
   Genes: NODE_2_58036_56651
2. glutathione:NADP+ oxidoreductase (rxn00086_c0), EC 1.8.1.7, 1.6.4.2
   2 GSH + NADP <-> H+ + Oxidized glutathione + NADPH  (cytosol)
   Genes: NODE_2_58036_56651

NAD salvage pathway III (to nicotinamide riboside)
1. NAD+ phosphohydrolase (rxn00076_c0), EC 3.6.1.23, 3.6.1.9, 3.6.1.19
   H2O + NAD -> 2 H+ + AMP + Nicotinamide ribonucleotide  (cytosol)
   Genes: NODE_1_1420111_1419356
2. Deamino-NAD+ nucleotidohydrolase (rxn02154_c0), EC 3.6.1.23, 3.6.1.9, 3.6.1.19
   H2O + Deamido-NAD -> 2 H+ + AMP + Nicotinate ribonucleotide  (cytosol)
   Genes: NODE_1_1420111_1419356

L-glutamine degradation II
1. L-Glutamate:NADP+ oxidoreductase (transaminating) (rxn00085_c0), EC 1.4.1.13, 2.6.1.53
   H+ + 2-Oxoglutarate + L-Glutamine + NADPH -> 2 L-Glutamate + NADP  (cytosol)
   Genes: NODE_1_97353_98741 and NODE_1_2142787_2144277

carbon tetrachloride degradation II
1. Formate:NADP+ oxidoreductase (rxn00103_c0), EC 1.17.1.10
   NADP + Formate -> CO2 + NADPH  (cytosol)
   Genes: NODE_1_611161_609512

polyphosphate metabolism
1. polyphosphate kinase (rxn00104_c0), EC 2.7.4.1
   PPi + ATP <-> ADP + Triphosphate  (cytosol)
   Genes: NODE_1_1187273_1185213
2. polyphosphate kinase (rxn09176_c0), EC 2.7.4.1
   Phosphate + ATP -> PPi + ADP  (cytosol)
   Genes: NODE_1_1187273_1185213

NAD biosynthesis III (from nicotinamide)
1. ATP:nicotinamide-nucleotide adenylyltransferase (rxn00105_c0), EC 2.7.7.18
   ATP + Nicotinamide ribonucleotide <-> PPi + NAD  (cytosol)
   Genes: NODE_1_1567799_1567203
2. ATP:nicotinamide-nucleotide adenylyltransferase (rxn02155_c0), EC 2.7.7.18
   ATP + Nicotinate ribonucleotide <-> PPi + Deamido-NAD  (cytosol)
   Genes: NODE_1_1567799_1567203

NAD salvage pathway IV (from nicotinamide riboside)
1. ATP:nicotinamide-nucleotide adenylyltransferase (rxn00105_c0), EC 2.7.7.18
   ATP + Nicotinamide ribonucleotide <-> PPi + NAD  (cytosol)
   Genes: NODE_1_1567799_1567203
2. ATP:nicotinamide-nucleotide adenylyltransferase (rxn02155_c0), EC 2.7.7.18
   ATP + Nicotinate ribonucleotide <-> PPi + Deamido-NAD  (cytosol)
   Genes: NODE_1_1567799_1567203

flavin biosynthesis IV (mammalian)
1. ATP:riboflavin 5'-phosphotransferase (rxn00392_c0), EC 2.7.1.26
   Riboflavin + ATP -> H+ + ADP + FMN  (cytosol)
2. ATP:FMN adenylyltransferase (rxn00122_c0), EC 2.7.7.2
   ATP + FMN <-> PPi + FAD  (cytosol)

L-methionine degradation I (to L-homocysteine)
1. ATP:L-methionine S-adenosyltransferase (rxn00126_c0), EC 2.5.1.6, 2.4.2.13
   H2O + ATP + L-Methionine -> PPi + Phosphate + H+ + S-Adenosyl-L-methionine  (cytosol)
   Genes: NODE_2_102684_101527
2. ATP:L-selenomethione S-adenosyltransferase (rxn03264_c0), EC 2.5.1.6, 2.4.2.13
   H2O + ATP + Selenomethionine -> PPi + Phosphate + H+ + Se-Adenosylselenomethionine  (cytosol)
   Genes: NODE_2_102684_101527

2'-deoxymugineic acid phytosiderophore biosynthesis
1. ATP:L-methionine S-adenosyltransferase (rxn00126_c0), EC 2.5.1.6, 2.4.2.13
   H2O + ATP + L-Methionine -> PPi + Phosphate + H+ + S-Adenosyl-L-methionine  (cytosol)
   Genes: NODE_2_102684_101527
2. ATP:L-selenomethione S-adenosyltransferase (rxn03264_c0), EC 2.5.1.6, 2.4.2.13
   H2O + ATP + Selenomethionine -> PPi + Phosphate + H+ + Se-Adenosylselenomethionine  (cytosol)
   Genes: NODE_2_102684_101527

S-adenosyl-L-methionine biosynthesis
1. ATP:L-methionine S-adenosyltransferase (rxn00126_c0), EC 2.5.1.6, 2.4.2.13
   H2O + ATP + L-Methionine -> PPi + Phosphate + H+ + S-Adenosyl-L-methionine  (cytosol)
   Genes: NODE_2_102684_101527
2. ATP:L-selenomethione S-adenosyltransferase (rxn03264_c0), EC 2.5.1.6, 2.4.2.13
   H2O + ATP + Selenomethionine -> PPi + Phosphate + H+ + Se-Adenosylselenomethionine  (cytosol)
   Genes: NODE_2_102684_101527

PWY-5386-1
1. (R)-Lactate:ferricytochrome-c 2-oxidoreductase (rxn00146_c0), EC 1.1.2.4
   2 Cytochrome c3+ + D-Lactate -> 2 H+ + Pyruvate + 2 Cytochrome c2+  (cytosol)
   Genes: NODE_1_160141_161538 and (NODE_1_88835_87102 or NODE_1_1861432_1859615 or NODE_1_1863221_1861503)

C4 photosynthetic carbon assimilation cycle, NADP-ME type
1. oxaloacetate carboxy-lyase (pyruvate-forming) (rxn00162_c0), EC 4.1.1.112, 4.1.1.3, 7.2.4.2
   H+ + Oxaloacetate -> CO2 + Pyruvate  (cytosol)
   Genes: NODE_1_199504_202917
2. ATP:pyruvate,phosphate phosphotransferase (rxn00151_c0), EC 2.7.9.1
   Phosphate + Pyruvate + ATP -> PPi + 2 H+ + AMP + Phosphoenolpyruvate  (cytosol)
   Genes: NODE_1_1656423_1658987

L-carnitine degradation III
1. oxaloacetate carboxy-lyase (pyruvate-forming) (rxn00162_c0), EC 4.1.1.112, 4.1.1.3, 7.2.4.2
   H+ + Oxaloacetate -> CO2 + Pyruvate  (cytosol)
   Genes: NODE_1_199504_202917

L-malate degradation II
1. oxaloacetate carboxy-lyase (pyruvate-forming) (rxn00162_c0), EC 4.1.1.112, 4.1.1.3, 7.2.4.2
   H+ + Oxaloacetate -> CO2 + Pyruvate  (cytosol)
   Genes: NODE_1_199504_202917

hypoglycin biosynthesis
1. L-serine ammonia-lyase (rxn00165_c0), EC 4.3.1.19, 4.2.1.16
   L-Serine -> Pyruvate + NH3  (cytosol)
   Genes: NODE_1_1081659_1080796 and NODE_1_1745894_1747087
2. L-threonine ammonia-lyase (2-oxobutanoate-forming) (rxn00737_c0), EC 4.3.1.19, 4.2.1.16
   L-Threonine -> NH3 + 2-Oxobutyrate  (cytosol)
   Genes: NODE_1_1745894_1747087

2-aminoethylphosphonate degradation I
1. acetaldehyde:NAD+ oxidoreductase (CoA-acetylating) (rxn00171_c0), EC 1.2.1.10
   NAD + CoA + Acetaldehyde <-> H+ + NADH + Acetyl-CoA  (cytosol)
   Genes: NODE_1_1233356_1230774
2. butanal:NAD+ oxidoreductase (CoA-acylating) (rxn00869_c0), EC 1.2.1.57
   NAD + CoA + Butanal <-> H+ + NADH + Butyryl-CoA  (cytosol)
   Genes: NODE_1_1233389_1230780

2-hydroxypenta-2,4-dienoate degradation
1. acetaldehyde:NAD+ oxidoreductase (CoA-acetylating) (rxn00171_c0), EC 1.2.1.10
   NAD + CoA + Acetaldehyde <-> H+ + NADH + Acetyl-CoA  (cytosol)
   Genes: NODE_1_1233356_1230774
2. butanal:NAD+ oxidoreductase (CoA-acylating) (rxn00869_c0), EC 1.2.1.57
   NAD + CoA + Butanal <-> H+ + NADH + Butyryl-CoA  (cytosol)
   Genes: NODE_1_1233389_1230780

triethylamine degradation
1. acetaldehyde:NAD+ oxidoreductase (CoA-acetylating) (rxn00171_c0), EC 1.2.1.10
   NAD + CoA + Acetaldehyde <-> H+ + NADH + Acetyl-CoA  (cytosol)
   Genes: NODE_1_1233356_1230774
2. butanal:NAD+ oxidoreductase (CoA-acylating) (rxn00869_c0), EC 1.2.1.57
   NAD + CoA + Butanal <-> H+ + NADH + Butyryl-CoA  (cytosol)
   Genes: NODE_1_1233389_1230780

sulfoacetaldehyde degradation IV
1. acetaldehyde:NAD+ oxidoreductase (CoA-acetylating) (rxn00171_c0), EC 1.2.1.10
   NAD + CoA + Acetaldehyde <-> H+ + NADH + Acetyl-CoA  (cytosol)
   Genes: NODE_1_1233356_1230774
2. butanal:NAD+ oxidoreductase (CoA-acylating) (rxn00869_c0), EC 1.2.1.57
   NAD + CoA + Butanal <-> H+ + NADH + Butyryl-CoA  (cytosol)
   Genes: NODE_1_1233389_1230780

methanogenesis from acetate
1. acetyl-CoA:phosphate acetyltransferase (rxn00173_c0), EC 2.3.1.8
   Phosphate + Acetyl-CoA <-> CoA + Acetylphosphate  (cytosol)
   Genes: NODE_1_1379173_1378187
2. ATP:acetate phosphotransferase (rxn00225_c0), EC 2.7.2.15, 2.7.2.1
   ATP + Acetate <-> ADP + Acetylphosphate  (cytosol)
   Genes: NODE_1_1378078_1376882

acetate and ATP formation from acetyl-CoA I
1. acetyl-CoA:phosphate acetyltransferase (rxn00173_c0), EC 2.3.1.8
   Phosphate + Acetyl-CoA <-> CoA + Acetylphosphate  (cytosol)
   Genes: NODE_1_1379173_1378187
2. ATP:acetate phosphotransferase (rxn00225_c0), EC 2.7.2.15, 2.7.2.1
   ATP + Acetate <-> ADP + Acetylphosphate  (cytosol)
   Genes: NODE_1_1378078_1376882

sulfoacetaldehyde degradation I
1. acetyl-CoA:phosphate acetyltransferase (rxn00173_c0), EC 2.3.1.8
   Phosphate + Acetyl-CoA <-> CoA + Acetylphosphate  (cytosol)
   Genes: NODE_1_1379173_1378187
2. acetyl-phosphate:sulfite S-acetyltransferase (acyl-phosphate hydrolysing, 2-oxoethyl-forming) (rxn03923_c0), EC 2.3.3.15, 4.4.1.12
   Phosphate + Sulfoacetaldehyde -> Acetylphosphate + Sulfite  (cytosol)
   Genes: NODE_1_1509623_1507956 or NODE_1_549102_547513

pyruvate fermentation to acetate II
1. acetyl-CoA:phosphate acetyltransferase (rxn00173_c0), EC 2.3.1.8
   Phosphate + Acetyl-CoA <-> CoA + Acetylphosphate  (cytosol)
   Genes: NODE_1_1379173_1378187
2. ATP:acetate phosphotransferase (rxn00225_c0), EC 2.7.2.15, 2.7.2.1
   ATP + Acetate <-> ADP + Acetylphosphate  (cytosol)
   Genes: NODE_1_1378078_1376882

sulfolactate degradation II
1. acetyl-CoA:phosphate acetyltransferase (rxn00173_c0), EC 2.3.1.8
   Phosphate + Acetyl-CoA <-> CoA + Acetylphosphate  (cytosol)
   Genes: NODE_1_1379173_1378187
2. acetyl-phosphate:sulfite S-acetyltransferase (acyl-phosphate hydrolysing, 2-oxoethyl-forming) (rxn03923_c0), EC 2.3.3.15, 4.4.1.12
   Phosphate + Sulfoacetaldehyde -> Acetylphosphate + Sulfite  (cytosol)
   Genes: NODE_1_1509623_1507956 or NODE_1_549102_547513

acetoacetate degradation (to acetyl CoA)
1. Acetyl-CoA:acetyl-CoA C-acetyltransferase (rxn00178_c0), EC 2.3.1.16, 2.3.1.9
   2 Acetyl-CoA <-> CoA + Acetoacetyl-CoA  (cytosol)
   Genes: NODE_1_477156_478352 or NODE_1_1664651_1663479
2. butanoyl-CoA:acetyl-CoA C-butanoyltransferase (rxn00874_c0), EC 2.3.1.9, 2.3.1.16
   Acetyl-CoA + Butyryl-CoA <-> CoA + 3-Oxohexanoyl-CoA  (cytosol)
   Genes: NODE_1_1664645_1663482 or NODE_1_477156_478349

ketolysis
1. Acetyl-CoA:acetyl-CoA C-acetyltransferase (rxn00178_c0), EC 2.3.1.16, 2.3.1.9
   2 Acetyl-CoA <-> CoA + Acetoacetyl-CoA  (cytosol)
   Genes: NODE_1_477156_478352 or NODE_1_1664651_1663479
2. butanoyl-CoA:acetyl-CoA C-butanoyltransferase (rxn00874_c0), EC 2.3.1.9, 2.3.1.16
   Acetyl-CoA + Butyryl-CoA <-> CoA + 3-Oxohexanoyl-CoA  (cytosol)
   Genes: NODE_1_1664645_1663482 or NODE_1_477156_478349

L-alanine degradation II (to D-lactate)
1. L-Glutamate:NAD+ oxidoreductase (deaminating) (rxn00182_c0), EC 1.4.1.3
   H2O + NAD + L-Glutamate <-> H+ + NH3 + NADH + 2-Oxoglutarate  (cytosol)
   Genes: NODE_2_100677_99361
2. L-Alanine:2-oxoglutarate aminotransferase (rxn00191_c0), EC 2.6.1.2
   2-Oxoglutarate + L-Alanine <-> Pyruvate + L-Glutamate  (cytosol)
   Genes: NODE_1_455616_456815

L-glutamate degradation I
1. L-Glutamate:NAD+ oxidoreductase (deaminating) (rxn00182_c0), EC 1.4.1.3
   H2O + NAD + L-Glutamate <-> H+ + NH3 + NADH + 2-Oxoglutarate  (cytosol)
   Genes: NODE_2_100677_99361

L-glutamate biosynthesis II
1. L-Glutamate:NAD+ oxidoreductase (deaminating) (rxn00182_c0), EC 1.4.1.3
   H2O + NAD + L-Glutamate <-> H+ + NH3 + NADH + 2-Oxoglutarate  (cytosol)
   Genes: NODE_2_100677_99361
2. L-Glutamate:NADP+ oxidoreductase (deaminating) (rxn00184_c0), EC 1.4.1.4
   H2O + L-Glutamate + NADP <-> H+ + NH3 + 2-Oxoglutarate + NADPH  (cytosol)
   Genes: NODE_1_97353_98741 and NODE_2_100677_99361

L-glutamate degradation X
1. L-Glutamate:NAD+ oxidoreductase (deaminating) (rxn00182_c0), EC 1.4.1.3
   H2O + NAD + L-Glutamate <-> H+ + NH3 + NADH + 2-Oxoglutarate  (cytosol)
   Genes: NODE_2_100677_99361
2. L-Glutamate:NADP+ oxidoreductase (deaminating) (rxn00184_c0), EC 1.4.1.4
   H2O + L-Glutamate + NADP <-> H+ + NH3 + 2-Oxoglutarate + NADPH  (cytosol)
   Genes: NODE_1_97353_98741 and NODE_2_100677_99361

ethene biosynthesis IV (engineered)
1. L-Glutamate:NAD+ oxidoreductase (deaminating) (rxn00182_c0), EC 1.4.1.3
   H2O + NAD + L-Glutamate <-> H+ + NH3 + NADH + 2-Oxoglutarate  (cytosol)
   Genes: NODE_2_100677_99361

L-glutamate biosynthesis III
1. L-Glutamate:NADP+ oxidoreductase (deaminating) (rxn00184_c0), EC 1.4.1.4
   H2O + L-Glutamate + NADP <-> H+ + NH3 + 2-Oxoglutarate + NADPH  (cytosol)
   Genes: NODE_1_97353_98741 and NODE_2_100677_99361

L-glutamate biosynthesis I
1. L-Glutamine amidohydrolase (rxn00189_c0), EC 6.3.5.5, 2.7.2.9
   H2O + L-Glutamine -> NH3 + L-Glutamate  (cytosol)
   Genes: (NODE_1_510866_514030 and NODE_1_509796_510851) or NODE_1_2073589_2075343
2. L-Glutamate:NADP+ oxidoreductase (deaminating) (rxn00184_c0), EC 1.4.1.4
   H2O + L-Glutamate + NADP <-> H+ + NH3 + 2-Oxoglutarate + NADPH  (cytosol)
   Genes: NODE_1_97353_98741 and NODE_2_100677_99361

L-glutamine degradation I
1. L-Glutamine amidohydrolase (rxn00189_c0), EC 6.3.5.5, 2.7.2.9
   H2O + L-Glutamine -> NH3 + L-Glutamate  (cytosol)
   Genes: (NODE_1_510866_514030 and NODE_1_509796_510851) or NODE_1_2073589_2075343

glutaminyl-tRNAgln biosynthesis via transamidation
1. L-Glutamine amidohydrolase (rxn00189_c0), EC 6.3.5.5, 2.7.2.9
   H2O + L-Glutamine -> NH3 + L-Glutamate  (cytosol)
   Genes: (NODE_1_510866_514030 and NODE_1_509796_510851) or NODE_1_2073589_2075343
2. L-Glutamate:tRNA(Glu) ligase (AMP-forming) (rxn06937_c0), EC 6.1.1.24
   ATP + L-Glutamate + tRNA-Glu -> PPi + H+ + AMP + L-Glutamyl-tRNA-Glu  (cytosol)
   Genes: NODE_1_555899_552141 or NODE_1_1831411_1829975

L-alanine degradation III
1. L-Alanine:2-oxoglutarate aminotransferase (rxn00191_c0), EC 2.6.1.2
   2-Oxoglutarate + L-Alanine <-> Pyruvate + L-Glutamate  (cytosol)
   Genes: NODE_1_455616_456815

L-alanine biosynthesis II
1. L-Alanine:2-oxoglutarate aminotransferase (rxn00191_c0), EC 2.6.1.2
   2-Oxoglutarate + L-Alanine <-> Pyruvate + L-Glutamate  (cytosol)
   Genes: NODE_1_455616_456815

PWY-8189
1. L-Alanine:2-oxoglutarate aminotransferase (rxn00191_c0), EC 2.6.1.2
   2-Oxoglutarate + L-Alanine <-> Pyruvate + L-Glutamate  (cytosol)
   Genes: NODE_1_455616_456815
2. pyruvate ferredoxin oxidoreductase (rxn05938_c0), EC 1.2.7.1
   H+ + CO2 + Acetyl-CoA + 2 Reducedferredoxin <-> Pyruvate + CoA + 2 Oxidizedferredoxin  (cytosol)
   Genes: NODE_1_1650530_1649628 and (NODE_1_1080318_1076797 or NODE_1_1275669_1279175)

trans-4-hydroxy-L-proline degradation II
1. 2,5-dioxopentanoate:NADP+ 5-oxidoreductase (rxn00196_c0), EC 1.2.1.3, 1.1.1.70
   H2O + NADP + 2,5-Dioxopentanoate <-> 2 H+ + 2-Oxoglutarate + NADPH  (cytosol)
   Genes: NODE_1_1233389_1230780

L-arabinose degradation III
1. 2,5-dioxopentanoate:NADP+ 5-oxidoreductase (rxn00196_c0), EC 1.2.1.3, 1.1.1.70
   H2O + NADP + 2,5-Dioxopentanoate <-> 2 H+ + 2-Oxoglutarate + NADPH  (cytosol)
   Genes: NODE_1_1233389_1230780
2. L-Arabinonate hydro-lyase (rxn01828_c0), EC 4.2.1.25
   L-Arabinonate -> H2O + 2-Dehydro-3-deoxy-L-pentonate  (cytosol)
   Genes: NODE_1_2269763_2271433 or NODE_1_2175182_2173518 or NODE_1_2232440_2234140

D-arabinose degradation III
1. 2,5-dioxopentanoate:NADP+ 5-oxidoreductase (rxn00196_c0), EC 1.2.1.3, 1.1.1.70
   H2O + NADP + 2,5-Dioxopentanoate <-> 2 H+ + 2-Oxoglutarate + NADPH  (cytosol)
   Genes: NODE_1_1233389_1230780

D-galacturonate degradation II
1. 2,5-dioxopentanoate:NADP+ 5-oxidoreductase (rxn00196_c0), EC 1.2.1.3, 1.1.1.70
   H2O + NADP + 2,5-Dioxopentanoate <-> 2 H+ + 2-Oxoglutarate + NADPH  (cytosol)
   Genes: NODE_1_1233389_1230780

D-galactarate degradation II
1. 2,5-dioxopentanoate:NADP+ 5-oxidoreductase (rxn00196_c0), EC 1.2.1.3, 1.1.1.70
   H2O + NADP + 2,5-Dioxopentanoate <-> 2 H+ + 2-Oxoglutarate + NADPH  (cytosol)
   Genes: NODE_1_1233389_1230780
2. galactarate hydro-lyase (5-dehydro-4-deoxy-D-glucarate-forming) (rxn03887_c0), EC 4.2.1.42
   D-Mucic acid -> H2O + 5-Dehydro-4-deoxy-D-glucarate  (cytosol)
   Genes: NODE_1_474916_473429

D-glucarate degradation II
1. 2,5-dioxopentanoate:NADP+ 5-oxidoreductase (rxn00196_c0), EC 1.2.1.3, 1.1.1.70
   H2O + NADP + 2,5-Dioxopentanoate <-> 2 H+ + 2-Oxoglutarate + NADPH  (cytosol)
   Genes: NODE_1_1233389_1230780

D-glucuronate degradation II
1. 2,5-dioxopentanoate:NADP+ 5-oxidoreductase (rxn00196_c0), EC 1.2.1.3, 1.1.1.70
   H2O + NADP + 2,5-Dioxopentanoate <-> 2 H+ + 2-Oxoglutarate + NADPH  (cytosol)
   Genes: NODE_1_1233389_1230780

D-xylose degradation III
1. 2,5-dioxopentanoate:NADP+ 5-oxidoreductase (rxn00196_c0), EC 1.2.1.3, 1.1.1.70
   H2O + NADP + 2,5-Dioxopentanoate <-> 2 H+ + 2-Oxoglutarate + NADPH  (cytosol)
   Genes: NODE_1_1233389_1230780
2. D-Xylonate hydro-lyase (rxn01753_c0), EC 4.2.1.82
   D-Xylonate -> H2O + 2-Dehydro-3-deoxy-D-xylonate  (cytosol)
   Genes: NODE_1_2232440_2234140 or NODE_1_2269763_2271433 or NODE_1_2175182_2173518

L-lyxonate degradation
1. 2,5-dioxopentanoate:NADP+ 5-oxidoreductase (rxn00196_c0), EC 1.2.1.3, 1.1.1.70
   H2O + NADP + 2,5-Dioxopentanoate <-> 2 H+ + 2-Oxoglutarate + NADPH  (cytosol)
   Genes: NODE_1_1233389_1230780

D-xylose degradation V
1. 2,5-dioxopentanoate:NADP+ 5-oxidoreductase (rxn00196_c0), EC 1.2.1.3, 1.1.1.70
   H2O + NADP + 2,5-Dioxopentanoate <-> 2 H+ + 2-Oxoglutarate + NADPH  (cytosol)
   Genes: NODE_1_1233389_1230780
2. D-Xylonate hydro-lyase (rxn01753_c0), EC 4.2.1.82
   D-Xylonate -> H2O + 2-Dehydro-3-deoxy-D-xylonate  (cytosol)
   Genes: NODE_1_2232440_2234140 or NODE_1_2269763_2271433 or NODE_1_2175182_2173518

oxalate degradation IV
1. oxalate:oxygen oxidoreductase (rxn00204_c0), EC 1.2.3.4
   2 H+ + O2 + Oxalate -> 2 CO2 + H2O2  (cytosol)
   Genes: NODE_1_743460_742081 and NODE_1_1950705_1949428

glycine degradation (Stickland reaction)
1. ATP:acetate phosphotransferase (rxn00225_c0), EC 2.7.2.15, 2.7.2.1
   ATP + Acetate <-> ADP + Acetylphosphate  (cytosol)
   Genes: NODE_1_1378078_1376882

incomplete reductive TCA cycle
1. pyruvate ferredoxin oxidoreductase (rxn05938_c0), EC 1.2.7.1
   H+ + CO2 + Acetyl-CoA + 2 Reducedferredoxin <-> Pyruvate + CoA + 2 Oxidizedferredoxin  (cytosol)
   Genes: NODE_1_1650530_1649628 and (NODE_1_1080318_1076797 or NODE_1_1275669_1279175)
2. Pyruvate:carbon-dioxide ligase (ADP-forming) (rxn00250_c0), EC 6.4.1.1
   Pyruvate + ATP + H2CO3 -> Phosphate + H+ + ADP + Oxaloacetate  (cytosol)
   Genes: NODE_1_199504_202917

PWY-8086-GS
1. Pyruvate:carbon-dioxide ligase (ADP-forming) (rxn00250_c0), EC 6.4.1.1
   Pyruvate + ATP + H2CO3 -> Phosphate + H+ + ADP + Oxaloacetate  (cytosol)
   Genes: NODE_1_199504_202917
2. methylmalonyl-CoA carboxy-lyase (rxn15539_c0), EC 4.1.1.9
   H+ + L-methylmalonyl-CoA -> CO2 + Propionyl-CoA  (cytosol)
   Genes: NODE_1_785090_783858

glycine biosynthesis III
1. L-Alanine:glyoxylate aminotransferase (rxn00272_c0), EC 2.6.1.44
   Glyoxalate + L-Alanine -> Pyruvate + Glycine  (cytosol)
   Genes: NODE_2_123607_122348

L-alanine degradation IV
1. L-Alanine:NAD+ oxidoreductase (deaminating) (rxn00278_c0), EC 1.4.1.1
   H2O + NAD + L-Alanine -> H+ + Pyruvate + NH3 + NADH  (cytosol)
   Genes: NODE_1_2092581_2093675

L-alanine degradation I
1. alanine racemase (rxn00283_c0), EC 5.1.1.1
   L-Alanine <-> D-Alanine  (cytosol)
   Genes: NODE_1_1084288_1083182

ansatrienin biosynthesis
1. alanine racemase (rxn00283_c0), EC 5.1.1.1
   L-Alanine <-> D-Alanine  (cytosol)
   Genes: NODE_1_1084288_1083182

PWY-8072
1. alanine racemase (rxn00283_c0), EC 5.1.1.1
   L-Alanine <-> D-Alanine  (cytosol)
   Genes: NODE_1_1084288_1083182